ec042 (PaulineGHG/aucomana): L-tryptophan biosynthesis
Organism: an organism or community that the file does not name
6 reactions and 7 genes.

1. anthranilate synthase
   chorismate + L-glutamine <=> H+ + anthranilate + L-glutamate + pyruvate  (cytosol)
   Genes: (EC042_1389) or (EC042_1390) or (EC042_2208)

2. anthranilate synthase component II [includes: glutamine amidotransferase; anthranilate phosphoribosyltransferase]
   N-(5-phosphoribosyl)-anthranilate + diphosphate <=> anthranilate + 5-phospho-α-D-ribose 1-diphosphate  (cytosol)
   Genes: (EC042_1389) or (EC042_0890)

3. tryptophan biosynthesis protein [includes: indole-3-glycero phosphate synthase; N-(5'-phospho ribosyl)anthranilate isomerase]
   N-(5-phosphoribosyl)-anthranilate => 1-(2-carboxyphenylamino)-1-deoxy-D-ribulose 5-phosphate  (cytosol)
   Genes: EC042_1388

4. tryptophan biosynthesis protein [includes: indole-3-glycero phosphate synthase; N-(5'-phospho ribosyl)anthranilate isomerase]
   H+ + 1-(2-carboxyphenylamino)-1-deoxy-D-ribulose 5-phosphate => (1S,2R)-1-C-(indol-3-yl)glycerol 3-phosphate + CO2 + H2O  (cytosol)
   Genes: EC042_1388

5. tryptophan synthase
   (1S,2R)-1-C-(indol-3-yl)glycerol 3-phosphate <=> indole + D-glyceraldehyde 3-phosphate  (cytosol)
   Genes: (EC042_1387) or (EC042_1386)

6. tryptophan synthase
   L-serine + indole => L-tryptophan + H2O  (cytosol)
   Genes: (EC042_1387) or (EC042_1386)